TBE6-bin-10_model_KBase_model (celawson87/reverseEcology): Fatty Acid Degradation
Organism: an organism or community that the file does not name
4 reactions and 7 genes.
The model file names no subsystems; reactions are grouped by the subsystem or pathway that their identifiers have in BiGG, VMH, KEGG or MetaCyc, so a group may be only a fragment of its pathway.

- 2 Acetyl-CoA <=> CoA + Acetoacetyl-CoA in the cytosol_0. Acetyl-CoA:acetyl-CoA C-acetyltransferase (EC 2.3.1.9), encoded by ((TBE6-bin-10.genome.CDS.5569)) or ((TBE6-bin-10.genome.CDS.5569)).
- FAD + H+ + Glutaryl-CoA <=> CO2 + Crotonyl-CoA + FADH2 in the cytosol_0. Glutaryl-CoA:(acceptor) 2,3-oxidoreductase (decarboxylating) (EC 1.3.99.7), encoded by TBE6-bin-10.genome.CDS.5243.
- (S)-3-Hydroxybutyryl-CoA <=> H2O + Crotonyl-CoA in the cytosol_0. (S)-3-Hydroxybutanoyl-CoA hydro-lyase (EC 4.2.1.-, 4.2.1.17, 4.2.1.55), encoded by TBE6-bin-10.genome.CDS.4121 or TBE6-bin-10.genome.CDS.4613 or TBE6-bin-10.genome.CDS.5168.
- NAD + 1-Alcohol <=> NADH + H+ + RCHO in the cytosol_0. primary_alcohol:NAD+ oxidoreductase (EC 1.1.1.1, 1.1.1.71), encoded by TBE6-bin-10.genome.CDS.4259 or TBE6-bin-10.genome.CDS.3652.

Genes: TBE6-bin-10.genome.CDS.5569, TBE6-bin-10.genome.CDS.5243, TBE6-bin-10.genome.CDS.4259, TBE6-bin-10.genome.CDS.3652, TBE6-bin-10.genome.CDS.4121, TBE6-bin-10.genome.CDS.4613, TBE6-bin-10.genome.CDS.5168